ArabidopsisCoreModel (emilpaulitz/PCM): Exchange and demand reactions
Organism: Arabidopsis thaliana
13 reactions.

Boundary reactions, cytosol, both ways: H+.

Boundary reactions, chloroplast, both ways: H+.

Boundary reactions, mitochondrion, both ways: H+.

Boundary reactions, peroxisome, both ways: H+.

Boundary reactions, chloroplast, leaves the system: S-Methyl-5-thio-D-ribulose 1-phosphate; Cyanophycin; DNA 5-methylcytosine; Glycogen; Poly-beta-hydroxybutyrate; Cyanophycin polymer; alpha-Ribazole; H2O.

Boundary reactions, chloroplast, closed by default: Glycogen.